filtered-Reactions.tbl (DriesClose/Validation-PaRMMoSaHN): superoxide radicals degradation
Organism: an organism or community that the file does not name
3 reactions and 1 gene.

1. hydrogen-peroxide:hydrogen-peroxide oxidoreductase, EC 1.11.1.6, 1.11.1.21
   2 H2O2 => 2 H2O + O2  (cytosol)
   Genes: BPNJPA_04560

2. methanol:hydrogen-peroxide oxidoreductase, EC 1.11.1.6, 1.11.1.21
   H2O2 + Methanol => 2 H2O + Formaldehyde  (cytosol)
   Genes: BPNJPA_04560

3. Hydorogen-peroxide:hydrogen-peroxide oxidoreductase, EC 1.11.1.6, 1.11.1.21
   4 O2 + 2 3-Hydroxyanthranilate => 2 H+ + 2 H2O2 + 2 O2- + Cinnavalininate  (cytosol)
   Genes: BPNJPA_04560